Pathway: Carbon metabolism - Yersinia hibernica LC20
KEGG pathway yel01200
Organism: Yersinia hibernica LC20 (Prokaryotes > Bacteria > Enterobacteria > Yersinia)
Genes are placed on KEGG's reference pathway by orthology. The organism may not use every step.
Only part of this genome's gene assignments is listed here.
Class: Pathway map

Carbon metabolism is the most basic aspect of life. This map presents an overall view of central carbon metabolism, where the number of carbons is shown for each compound denoted by a circle, excluding a cofactor (CoA, CoM, THF, or THMPT) that is replaced by an asterisk. The map contains carbon utilization pathways of glycolysis (map00010), pentose phosphate pathway (map00030), and citrate cycle (map00020), and six known carbon fixation pathways (map00710 and map00720) as well as some pathways of methane metabolism (map00680). The six carbon fixation pathways are: (1) reductive pentose phosphate cycle (Calvin cycle) in plants and cyanobacteria that perform oxygenic photosynthesis, (2) reductive citrate cycle in photosynthetic green sulfur bacteria and some chemolithoautotrophs, (3) 3-hydroxypropionate bi-cycle in photosynthetic green nonsulfur bacteria, two variants of 4-hydroxybutyrate pathways in Crenarchaeota called (4) hydroxypropionate-hydroxybutyrate cycle and (5) dicarboxylate-hydroxybutyrate cycle, and (6) reductive acetyl-CoA pathway in methanogenic bacteria.

Pentose phosphate pathway (Pentose phosphate cycle) (module M00004, complete in this genome):
Step 1: beta-D-Glucose 6-phosphate => D-Glucono-1,5-lactone 6-phosphate. beta-D-Glucose 6-phosphate + NADP+ <=> D-Glucono-1,5-lactone 6-phosphate + NADPH + H+ (R02736, EC 1.1.1.363, 1.1.1.49). Catalysed by glucose-6-phosphate 1-dehydrogenase: zwf (LC20_02456). Alternatively: beta-D-Glucose 6-phosphate + NAD+ <=> D-Glucono-1,5-lactone 6-phosphate + NADH + H+ (R10907, EC 1.1.1.363). Catalysed by glucose-6-phosphate 1-dehydrogenase: zwf.
Step 2: D-Glucono-1,5-lactone 6-phosphate => 6-Phospho-D-gluconate. D-Glucono-1,5-lactone 6-phosphate + H2O <=> 6-Phospho-D-gluconate (R02035, EC 3.1.1.31). Catalysed by 6-phosphogluconolactonase: LC20_00627, LC20_01781.
Step 3: 6-Phospho-D-gluconate => D-Ribulose 5-phosphate. 6-Phospho-D-gluconate + NADP+ <=> D-Ribulose 5-phosphate + CO2 + NADPH + H+ (R01528, EC 1.1.1.44). Catalysed by 6-phosphogluconate dehydrogenase: LC20_01987. Alternatively: 6-Phospho-D-gluconate + NAD+ <=> D-Ribulose 5-phosphate + CO2 + NADH + H+ (R10221, EC 1.1.1.343). Catalysed by 6-phosphogluconate dehydrogenase: LC20_01987.
Step 4: D-Ribulose 5-phosphate <=> D-Xylulose 5-phosphate (R01529, EC 5.1.3.1). Catalysed by ribulose-phosphate 3-epimerase: LC20_00281.
Step 5: From the product of step 3: D-Ribulose 5-phosphate <=> D-Ribose 5-phosphate. D-Ribose 5-phosphate <=> D-Ribulose 5-phosphate (R01056, EC 5.3.1.6). Catalysed by ribose 5-phosphate isomerase A: LC20_00988.
Step 6: D-Ribose 5-phosphate + D-Xylulose 5-phosphate <=> Sedoheptulose 7-phosphate + D-Glyceraldehyde 3-phosphate. Sedoheptulose 7-phosphate + D-Glyceraldehyde 3-phosphate <=> D-Ribose 5-phosphate + D-Xylulose 5-phosphate (R01641, EC 2.2.1.1). Catalysed by transketolase: tkt (LC20_00997), LC20_04291, LC20_04292.
Step 7: Sedoheptulose 7-phosphate + D-Glyceraldehyde 3-phosphate <=> D-Erythrose 4-phosphate + D-Fructose 6-phosphate (R08575, EC 2.2.1.2). Catalysed by transaldolase: tal (LC20_04576).
Step 8: D-Erythrose 4-phosphate + D-Xylulose 5-phosphate <=> D-Fructose 6-phosphate + D-Glyceraldehyde 3-phosphate. D-Fructose 6-phosphate + D-Glyceraldehyde 3-phosphate <=> D-Erythrose 4-phosphate + D-Xylulose 5-phosphate (R01067, EC 2.2.1.1). Catalysed by transketolase: tkt, LC20_04291, LC20_04292.
Step 9: D-Fructose 6-phosphate <=> alpha-D-Glucose 6-phosphate. alpha-D-Glucose 6-phosphate <=> D-Fructose 6-phosphate (R13199, EC 5.3.1.9). Catalysed by glucose-6-phosphate isomerase: LC20_00435.
Step 10: alpha-D-Glucose 6-phosphate <=> beta-D-Glucose 6-phosphate (R02739, EC 5.3.1.9). Catalysed by glucose-6-phosphate isomerase: LC20_00435.

Citrate cycle (TCA cycle, Krebs cycle) (module M00009, complete in this genome):
Step 1: Acetyl-CoA + Oxaloacetate <=> Citrate. Citrate + CoA <=> Acetyl-CoA + H2O + Oxaloacetate (R00351, EC 2.3.3.1). Catalysed by citrate synthase: gltA (LC20_01675).
Step 2: Citrate => Isocitrate. Citrate <=> cis-Aconitate + H2O (R01325, EC 4.2.1.3). Catalysed by aconitate hydratase 2 / 2-methylisocitrate dehydratase: acnB (LC20_04457). Then: Isocitrate <=> cis-Aconitate + H2O (R01900, EC 4.2.1.3). Catalysed by aconitate hydratase 2 / 2-methylisocitrate dehydratase: acnB. Alternatively: Citrate <=> Isocitrate (R01324, EC 4.2.1.3). Catalysed by aconitate hydratase 2 / 2-methylisocitrate dehydratase: acnB.
Step 3: Isocitrate => 2-Oxoglutarate. Isocitrate + NADP+ <=> Oxalosuccinate + NADPH + H+ (R01899, EC 1.1.1.42). Catalysed by isocitrate dehydrogenase: LC20_03306. Then: Oxalosuccinate <=> 2-Oxoglutarate + CO2 (R00268, EC 1.1.1.42). Catalysed by isocitrate dehydrogenase: LC20_03306. Alternatively: Isocitrate + NADP+ <=> 2-Oxoglutarate + CO2 + NADPH + H+ (R00267, EC 1.1.1.42). Catalysed by isocitrate dehydrogenase: LC20_03306.
Step 4: 2-Oxoglutarate + Enzyme N6-(lipoyl)lysine => [Dihydrolipoyllysine-residue succinyltransferase] S-succinyldihydrolipoyllysine. 2-Oxoglutarate + Thiamin diphosphate <=> 3-Carboxy-1-hydroxypropyl-ThPP + CO2 (R00621, EC 1.2.4.2). Catalysed by 2-oxoglutarate dehydrogenase E1 component: LC20_01682. Then: 3-Carboxy-1-hydroxypropyl-ThPP + Enzyme N6-(lipoyl)lysine <=> [Dihydrolipoyllysine-residue succinyltransferase] S-succinyldihydrolipoyllysine + Thiamin diphosphate (R03316, EC 1.2.4.2). Catalysed by 2-oxoglutarate dehydrogenase E1 component: LC20_01682. Alternatively: 2-Oxoglutarate + Enzyme N6-(lipoyl)lysine <=> [Dihydrolipoyllysine-residue succinyltransferase] S-succinyldihydrolipoyllysine + CO2 (R01700, EC 1.2.4.2). Catalysed by 2-oxoglutarate dehydrogenase E1 component: LC20_01682.
Step 5: [Dihydrolipoyllysine-residue succinyltransferase] S-succinyldihydrolipoyllysine => Succinyl-CoA + Enzyme N6-(dihydrolipoyl)lysine. Succinyl-CoA + Enzyme N6-(dihydrolipoyl)lysine <=> CoA + [Dihydrolipoyllysine-residue succinyltransferase] S-succinyldihydrolipoyllysine (R02570, EC 2.3.1.61). Catalysed by 2-oxoglutarate dehydrogenase E2 component (dihydrolipoamide succinyltransferase): LC20_01683.
Step 6: Enzyme N6-(dihydrolipoyl)lysine => Enzyme N6-(lipoyl)lysine. Enzyme N6-(dihydrolipoyl)lysine + NAD+ <=> Enzyme N6-(lipoyl)lysine + NADH + H+ (R07618, EC 1.8.1.4). Catalysed by dihydrolipoyl dehydrogenase: lpdA (LC20_04469), LC20_05121.
Step 7: Succinyl-CoA <=> Succinate. ATP + Succinate + CoA <=> ADP + Orthophosphate + Succinyl-CoA (R00405, EC 6.2.1.5). Catalysed by succinyl-CoA synthetase alpha subunit: LC20_01685; succinyl-CoA synthetase beta subunit: LC20_01684.
Step 8: Succinate <=> Fumarate. Quinone + Succinate <=> Hydroquinone + Fumarate (R02164, EC 1.3.5.1). Catalysed by succinate dehydrogenase flavoprotein subunit: LC20_01680; succinate dehydrogenase iron-sulfur subunit: sdhB (LC20_01681); succinate dehydrogenase cytochrome b subunit: LC20_01678; succinate dehydrogenase membrane anchor subunit: sdhD (LC20_01679); succinate dehydrogenase flavoprotein subunit: LC20_04819; succinate dehydrogenase iron-sulfur subunit: LC20_04820; succinate dehydrogenase subunit C: LC20_04821; succinate dehydrogenase subunit D: LC20_04822.
Step 9: Fumarate <=> (S)-Malate. (S)-Malate <=> Fumarate + H2O (R01082, EC 4.2.1.2). Catalysed by fumarate hydratase, class I: LC20_00195, LC20_04311; fumarate hydratase, class II: fumC (LC20_02692).
Step 10: (S)-Malate <=> Oxaloacetate. (S)-Malate + NAD+ <=> Oxaloacetate + NADH + H+ (R00342, EC 1.1.1.37). Catalysed by malate dehydrogenase: LC20_08780.

Glycolysis, core module involving three-carbon compounds (module M00002, complete in this genome):
Step 1: Glycerone phosphate <=> D-Glyceraldehyde 3-phosphate. D-Glyceraldehyde 3-phosphate <=> Glycerone phosphate (R01015, EC 5.3.1.1). Catalysed by triosephosphate isomerase (TIM): LC20_05163.
Step 2: D-Glyceraldehyde 3-phosphate <=> 3-Phospho-D-glyceroyl phosphate. D-Glyceraldehyde 3-phosphate + Orthophosphate + NAD+ <=> 3-Phospho-D-glyceroyl phosphate + NADH + H+ (R01061, EC 1.2.1.12). Catalysed by glyceraldehyde 3-phosphate dehydrogenase (phosphorylating): LC20_02517.
Step 3: 3-Phospho-D-glyceroyl phosphate <=> 3-Phospho-D-glycerate. ATP + 3-Phospho-D-glycerate <=> ADP + 3-Phospho-D-glyceroyl phosphate (R01512, EC 2.7.2.3). Catalysed by phosphoglycerate kinase: LC20_00994.
Step 4: 3-Phospho-D-glycerate <=> 2-Phospho-D-glycerate. 2-Phospho-D-glycerate <=> 3-Phospho-D-glycerate (R01518, EC 5.4.2.11, 5.4.2.12). Catalysed by 2,3-bisphosphoglycerate-dependent phosphoglycerate mutase: LC20_01703; 2,3-bisphosphoglycerate-independent phosphoglycerate mutase: LC20_05178; 2,3-bisphosphoglycerate-dependent phosphoglycerate mutase: LC20_04585.
Step 5: 2-Phospho-D-glycerate <=> Phosphoenolpyruvate. 2-Phospho-D-glycerate <=> Phosphoenolpyruvate + H2O (R00658, EC 4.2.1.11). Catalysed by enolase 1/2/3: LC20_04412.
Step 6: Phosphoenolpyruvate => Pyruvate. ATP + Pyruvate <=> ADP + Phosphoenolpyruvate (R00200, EC 2.7.1.40). Catalysed by pyruvate kinase: pyk (LC20_02454), LC20_02925.

Glyoxylate cycle (module M00012, complete in this genome):
Step 1: Acetyl-CoA + Oxaloacetate <=> Citrate. Reaction R00351 (gltA), as in step 1 of module M00009.
Step 2: Citrate => cis-Aconitate. Reaction R01325 (acnB), as in step 2 of module M00009.
Step 3: cis-Aconitate => Isocitrate. Reaction R01900 (acnB), as in step 2 of module M00009.
Step 4: Isocitrate => Glyoxylate. Isocitrate <=> Succinate + Glyoxylate (R00479, EC 4.1.3.1). Catalysed by isocitrate/methylisocitrate lyase: LC20_00428.
Step 5: Acetyl-CoA + Glyoxylate <=> (S)-Malate. (S)-Malate + CoA <=> Acetyl-CoA + H2O + Glyoxylate (R00472, EC 2.3.3.9). Catalysed by malate synthase: LC20_00427.
Step 6: (S)-Malate <=> Oxaloacetate. Reaction R00342 (LC20_08780), as in step 10 of module M00009.

Glycine cleavage system (module M00621, complete in this genome):
Step 1: Glycine + Lipoylprotein <=> [Protein]-S8-aminomethyldihydrolipoyllysine + CO2 (R03425, EC 1.4.4.2). Catalysed by glycine cleavage system P protein (glycine dehydrogenase): LC20_00976.
Step 2: [Protein]-S8-aminomethyldihydrolipoyllysine + Tetrahydrofolate <=> Dihydrolipoylprotein + 5,10-Methylenetetrahydrofolate + Ammonia (R04125, EC 2.1.2.10). Catalysed by glycine cleavage system T protein (aminomethyltransferase): gcvT (LC20_00978).
Step 3: Dihydrolipoylprotein => Lipoylprotein. Dihydrolipoylprotein + NAD+ <=> Lipoylprotein + NADH + H+ (R03815, EC 1.8.1.4). Catalysed by dihydrolipoyl dehydrogenase: lpdA, LC20_05121.
Step 4: From the substrate of step 2: Glycine + Tetrahydrofolate => Ammonia + 5,10-Methylenetetrahydrofolate. Glycine + Tetrahydrofolate + NAD+ <=> 5,10-Methylenetetrahydrofolate + Ammonia + CO2 + NADH + H+ (R01221, EC 1.4.1.27). Catalysed by glycine cleavage system P protein (glycine dehydrogenase): LC20_00976; dihydrolipoyl dehydrogenase: lpdA, LC20_05121; glycine cleavage system T protein (aminomethyltransferase): gcvT; glycine cleavage system H protein: gcvH (LC20_00977).

Cysteine biosynthesis, serine => cysteine (module M00021, complete in this genome):
Step 1: L-Serine => O-Acetyl-L-serine. L-Serine + Acetyl-CoA <=> O-Acetyl-L-serine + CoA (R00586, EC 2.3.1.30). Catalysed by serine O-acetyltransferase: LC20_05173.
Step 2: O-Acetyl-L-serine + Hydrogen sulfide => L-Cysteine. O-Acetyl-L-serine + Hydrogen sulfide <=> L-Cysteine + Acetate (R00897, EC 2.5.1.47). Catalysed by cysteine synthase: LC20_01404, cysK (LC20_03945).

Phosphate acetyltransferase-acetate kinase pathway, acetyl-CoA => acetate (module M00579, complete in this genome):
Step 1: Acetyl-CoA <=> Acetyl phosphate. Acetyl-CoA + Orthophosphate <=> CoA + Acetyl phosphate (R00230, EC 2.3.1.8). Catalysed by phosphate acetyltransferase: LC20_03708.
Step 2: Acetyl phosphate <=> Acetate. ATP + Acetate <=> ADP + Acetyl phosphate (R00315, EC 2.7.2.1). Catalysed by acetate kinase: LC20_03706.

Reductive pentose phosphate cycle (Calvin cycle) (module M00165, partly present):
Step 1: CO2 + D-Ribulose 1,5-bisphosphate => 3-Phospho-D-glycerate. Reaction R00024.
Step 2: 3-Phospho-D-glycerate <=> 3-Phospho-D-glyceroyl phosphate. Reaction R01512 (LC20_00994), as in step 3 of module M00002.
Step 3: 3-Phospho-D-glyceroyl phosphate <=> D-Glyceraldehyde 3-phosphate. Reaction R01061 (LC20_02517), as in step 2 of module M00002.
Step 4: D-Glyceraldehyde 3-phosphate <=> Glycerone phosphate. Reaction R01015 (LC20_05163), as in step 1 of module M00002.
Step 5: D-Glyceraldehyde 3-phosphate + Glycerone phosphate <=> D-Fructose 1,6-bisphosphate. D-Fructose 1,6-bisphosphate <=> Glycerone phosphate + D-Glyceraldehyde 3-phosphate (R01068, EC 4.1.2.13). Catalysed by fructose-bisphosphate aldolase, class II: LC20_00993.
Step 6: D-Fructose 1,6-bisphosphate => D-Fructose 6-phosphate. D-Fructose 1,6-bisphosphate + H2O <=> D-Fructose 6-phosphate + Orthophosphate (R00762, EC 3.1.3.11). Catalysed by fructose-1,6-bisphosphatase II: glpX (LC20_05157); fructose-1,6-bisphosphatase I: LC20_04765.
Step 7: D-Fructose 6-phosphate + D-Glyceraldehyde 3-phosphate <=> D-Erythrose 4-phosphate + D-Xylulose 5-phosphate. Reaction R01067 (tkt, LC20_04291, LC20_04292), as in step 8 of module M00004.
Step 8: D-Erythrose 4-phosphate + Glycerone phosphate => Sedoheptulose 1,7-bisphosphate. Sedoheptulose 1,7-bisphosphate <=> Glycerone phosphate + D-Erythrose 4-phosphate (R01829, EC 4.1.2.13). Catalysed by fructose-bisphosphate aldolase, class II: LC20_00993.
Step 9: From the product of step 7: D-Erythrose 4-phosphate + D-Fructose 6-phosphate <=> Sedoheptulose 7-phosphate + D-Glyceraldehyde 3-phosphate. Reaction R08575 (tal), as in step 7 of module M00004.
Step 10: From the product of step 8: Sedoheptulose 1,7-bisphosphate => Sedoheptulose 7-phosphate. Reaction R01845.
Step 11: Sedoheptulose 7-phosphate + D-Glyceraldehyde 3-phosphate <=> D-Ribose 5-phosphate + D-Xylulose 5-phosphate. Reaction R01641 (tkt, LC20_04291, LC20_04292), as in step 6 of module M00004.
Step 12: D-Ribose 5-phosphate <=> D-Ribulose 5-phosphate. Reaction R01056 (LC20_00988), as in step 5 of module M00004.
Step 13: From the product of step 11: D-Xylulose 5-phosphate <=> D-Ribulose 5-phosphate. Reaction R01529 (LC20_00281), as in step 4 of module M00004.
Step 14: D-Ribulose 5-phosphate => D-Ribulose 1,5-bisphosphate. ATP + D-Ribulose 5-phosphate <=> ADP + D-Ribulose 1,5-bisphosphate (R01523, EC 2.7.1.19). Catalysed by phosphoribulokinase: LC20_00304.

Semi-phosphorylative Entner-Doudoroff pathway, gluconate => glycerate-3P (module M00308, partly present):
Step 1: D-Gluconic acid => 2-Dehydro-3-deoxy-D-gluconate. Reaction R01538.
Step 2: 2-Dehydro-3-deoxy-D-gluconate => 2-Dehydro-3-deoxy-6-phospho-D-gluconate. ATP + 2-Dehydro-3-deoxy-D-gluconate <=> ADP + 2-Dehydro-3-deoxy-6-phospho-D-gluconate (R01541, EC 2.7.1.45). Catalysed by 2-dehydro-3-deoxygluconokinase: LC20_00152.
Step 3: 2-Dehydro-3-deoxy-6-phospho-D-gluconate <=> D-Glyceraldehyde 3-phosphate + Pyruvate (R05605, EC 4.1.2.14). Catalysed by 2-dehydro-3-deoxyphosphogluconate aldolase / (4S)-4-hydroxy-2-oxoglutarate aldolase: LC20_02458.
Step 4: D-Glyceraldehyde 3-phosphate <=> 3-Phospho-D-glyceroyl phosphate. Reaction R01061 (LC20_02517), as in step 2 of module M00002.
Step 5: 3-Phospho-D-glyceroyl phosphate <=> 3-Phospho-D-glycerate. Reaction R01512 (LC20_00994), as in step 3 of module M00002.

Serine biosynthesis, glycerate-3P => serine (module M00020, partly present):
Step 1: 3-Phospho-D-glycerate => 3-Phosphonooxypyruvate. 3-Phospho-D-glycerate + NAD+ <=> 3-Phosphonooxypyruvate + NADH + H+ (R01513, EC 1.1.1.95). Catalysed by D-3-phosphoglycerate dehydrogenase / 2-oxoglutarate reductase: LC20_00986.
Step 2: 3-Phosphonooxypyruvate => O-Phospho-L-serine. Reaction R04173.
Step 3: O-Phospho-L-serine => L-Serine. O-Phospho-L-serine + H2O <=> L-Serine + Orthophosphate (R00582, EC 3.1.3.3). Catalysed by phosphoserine phosphatase: serB (LC20_04600).

C4-dicarboxylic acid cycle, phosphoenolpyruvate carboxykinase type (module M00170, partly present):
Step 1: Phosphoenolpyruvate => Oxaloacetate. Orthophosphate + Oxaloacetate <=> H2O + Phosphoenolpyruvate + CO2 (R00345, EC 4.1.1.31). Catalysed by phosphoenolpyruvate carboxylase: LC20_05138.
Step 2: Oxaloacetate <=> L-Aspartate. Reaction R00355.
Step 3: L-Aspartate <=> Oxaloacetate. Reaction R00355.
Step 4: Oxaloacetate => Phosphoenolpyruvate. ATP + Oxaloacetate <=> ADP + Phosphoenolpyruvate + CO2 (R00341, EC 4.1.1.49). Catalysed by phosphoenolpyruvate carboxykinase (ATP): pckA (LC20_00264).

Further reactions:
- Acetyl-CoA => Malonyl-CoA. ATP + Acetyl-CoA + HCO3- <=> ADP + Orthophosphate + Malonyl-CoA (R00742, EC 6.4.1.2). Catalysed by acetyl-CoA carboxylase, biotin carboxylase subunit: accC (LC20_00586); acetyl-CoA carboxylase carboxyl transferase subunit alpha: LC20_01212; acetyl-CoA carboxylase carboxyl transferase subunit beta: LC20_03729; acetyl-CoA carboxylase biotin carboxyl carrier protein: LC20_00587.
- 3-Hydroxypropionyl-CoA => Propenoyl-CoA. 3-Hydroxypropionyl-CoA <=> Propenoyl-CoA + H2O (R03045, EC 4.2.1.17). Catalysed by 3-hydroxyacyl-CoA dehydrogenase / enoyl-CoA hydratase / 3-hydroxybutyryl-CoA epimerase: fadJ (LC20_03775); 3-hydroxyacyl-CoA dehydrogenase / enoyl-CoA hydratase / 3-hydroxybutyryl-CoA epimerase / enoyl-CoA isomerase: LC20_04964.
- (R)-Methylmalonyl-CoA <=> Succinyl-CoA (R00833, EC 5.4.99.2). Catalysed by methylmalonyl-CoA mutase: LC20_02995.
- Crotonoyl-CoA <=> (S)-3-Hydroxybutanoyl-CoA. (S)-3-Hydroxybutanoyl-CoA <=> Crotonoyl-CoA + H2O (R03026, EC 4.2.1.17). Catalysed by 3-hydroxyacyl-CoA dehydrogenase / enoyl-CoA hydratase / 3-hydroxybutyryl-CoA epimerase: fadJ; 3-hydroxyacyl-CoA dehydrogenase / enoyl-CoA hydratase / 3-hydroxybutyryl-CoA epimerase / enoyl-CoA isomerase: LC20_04964.
- (S)-3-Hydroxybutanoyl-CoA <=> Acetoacetyl-CoA. (S)-3-Hydroxybutanoyl-CoA + NAD+ <=> Acetoacetyl-CoA + NADH + H+ (R01975, EC 1.1.1.35). Catalysed by 3-hydroxyacyl-CoA dehydrogenase / enoyl-CoA hydratase / 3-hydroxybutyryl-CoA epimerase: fadJ; 3-hydroxyacyl-CoA dehydrogenase / enoyl-CoA hydratase / 3-hydroxybutyryl-CoA epimerase / enoyl-CoA isomerase: LC20_04964.
- Pyruvate => Phosphoenolpyruvate. ATP + Pyruvate + H2O <=> AMP + Phosphoenolpyruvate + Orthophosphate (R00199, EC 2.7.9.2). Catalysed by pyruvate, water dikinase: LC20_02942.
- D-Fructose 6-phosphate => D-Fructose 1,6-bisphosphate. ATP + D-Fructose 6-phosphate <=> ADP + D-Fructose 1,6-bisphosphate (R00756, EC 2.7.1.11). Catalysed by 6-phosphofructokinase 1: pfkA (LC20_05166).
- Hydrogen peroxide => Oxygen. 2 Hydrogen peroxide <=> Oxygen + 2 H2O (R00009, EC 1.11.1.6). Catalysed by catalase: LC20_03659.
- Glycine => L-Serine. 5,10-Methylenetetrahydrofolate + Glycine + H2O <=> Tetrahydrofolate + L-Serine (R00945, EC 2.1.2.1). Catalysed by glycine hydroxymethyltransferase: LC20_04120.
- (S)-Malate <=> Pyruvate. (S)-Malate + NAD+ <=> Pyruvate + CO2 + NADH + H+ (R00214, EC 1.1.1.38). Catalysed by malate dehydrogenase (oxaloacetate-decarboxylating): LC20_01950.
- Acetate => Acetyl-CoA. ATP + Acetate + CoA <=> AMP + Diphosphate + Acetyl-CoA (R00235, EC 6.2.1.1). Catalysed by acetyl-CoA synthetase: acs (LC20_04921).
- CO2 => Formate. CO2 + Hydrogen <=> Formate (R12754, EC 1.17.98.5). Catalysed by formate dehydrogenase (hydrogenase) / hydrogen-dependent carbon dioxide reductase: LC20_01931, LC20_04838.
- Formate + Tetrahydrofolate => 10-Formyltetrahydrofolate. Tetrahydrofolate + Formate + ATP <=> ADP + Orthophosphate + 10-Formyltetrahydrofolate (R00943, EC 6.3.4.3). Catalysed by formate--tetrahydrofolate ligase: LC20_02667.
- 10-Formyltetrahydrofolate => 5,10-Methenyltetrahydrofolate. 5,10-Methenyltetrahydrofolate + H2O <=> 10-Formyltetrahydrofolate + H+ (R01655, EC 3.5.4.9). Catalysed by methylenetetrahydrofolate dehydrogenase (NADP+) / methenyltetrahydrofolate cyclohydrolase: LC20_01493.
- 5,10-Methenyltetrahydrofolate => 5,10-Methylenetetrahydrofolate. 5,10-Methylenetetrahydrofolate + NADP+ <=> 5,10-Methenyltetrahydrofolate + NADPH (R01220, EC 1.5.1.5). Catalysed by methylenetetrahydrofolate dehydrogenase (NADP+) / methenyltetrahydrofolate cyclohydrolase: LC20_01493.
- 5,10-Methylenetetrahydrofolate => 5-Methyltetrahydrofolate. 5-Methyltetrahydrofolate + NAD+ <=> 5,10-Methylenetetrahydrofolate + NADH + H+ (R07168, EC 1.5.1.54). Catalysed by methylenetetrahydrofolate reductase (NADH): metF (LC20_05140).
- (S)-Malate <=> Pyruvate + CO2. (S)-Malate + NADP+ <=> Pyruvate + CO2 + NADPH + H+ (R00216, EC 1.1.1.40). Catalysed by malate dehydrogenase (oxaloacetate-decarboxylating)(NADP+): LC20_08430.
- D-Ribose 5-phosphate <=> 5-Phospho-alpha-D-ribose 1-diphosphate. ATP + D-Ribose 5-phosphate <=> AMP + 5-Phospho-alpha-D-ribose 1-diphosphate (R01049, EC 2.7.6.1). Catalysed by ribose-phosphate pyrophosphokinase: LC20_02392.
- L-Glutamate => L-threo-3-Methylaspartate. L-threo-3-Methylaspartate <=> L-Glutamate (R00262, EC 5.4.99.1). Catalysed by methylaspartate mutase sigma subunit: LC20_00185; methylaspartate mutase epsilon subunit: LC20_00183.
- L-threo-3-Methylaspartate => Mesaconate. L-threo-3-Methylaspartate <=> Mesaconate + Ammonia (R03696, EC 4.3.1.2). Catalysed by methylaspartate ammonia-lyase: LC20_00182.
- (Z)-But-2-ene-1,2,3-tricarboxylate <=> (2S,3R)-3-Hydroxybutane-1,2,3-tricarboxylate. (2S,3R)-3-Hydroxybutane-1,2,3-tricarboxylate <=> (Z)-But-2-ene-1,2,3-tricarboxylate + H2O (R04425, EC 4.2.1.99). Catalysed by aconitate hydratase 2 / 2-methylisocitrate dehydratase: acnB.
- Pyruvate => Acetyl-CoA. Pyruvate + CoA + NAD+ <=> Acetyl-CoA + CO2 + NADH + H+ (R00209, EC 1.2.1.104). Catalysed by pyruvate dehydrogenase E1 component: aceE (LC20_04471); dihydrolipoyl dehydrogenase: lpdA, LC20_05121; pyruvate dehydrogenase E2 component (dihydrolipoyllysine-residue acetyltransferase): aceF (LC20_04470).
- Crotonoyl-CoA => Butanoyl-CoA. Butanoyl-CoA + NAD+ <=> Crotonoyl-CoA + NADH + H+ (R01171, EC 1.3.1.44). Catalysed by enoyl-[acyl-carrier protein] reductase / trans-2-enoyl-CoA reductase (NAD+): LC20_05316.
- 2-Oxoglutarate => Succinyl-CoA. 2-Oxoglutarate + CoA + NAD+ <=> Succinyl-CoA + CO2 + NADH + H+ (R08549, EC 1.2.1.105). Catalysed by 2-oxoglutarate dehydrogenase E1 component: LC20_01682; dihydrolipoyl dehydrogenase: lpdA, LC20_05121; 2-oxoglutarate dehydrogenase E2 component (dihydrolipoamide succinyltransferase): LC20_01683.
- alpha-D-Glucose 6-phosphate <=> beta-D-Fructose 6-phosphate (R02740, EC 5.3.1.9). Catalysed by glucose-6-phosphate isomerase: LC20_00435.
- L-Serine => Ammonia + Pyruvate. L-Serine <=> Pyruvate + Ammonia (R00220, EC 4.3.1.17, 4.3.1.19). Catalysed by L-serine dehydratase: LC20_03150, LC20_03553; threonine dehydratase: LC20_00013, ilvA (LC20_05090).
- Formate => CO2. Formate + NAD+ <=> H+ + CO2 + NADH (R00519, EC 1.17.1.9). Catalysed by formate dehydrogenase major subunit: LC20_00045, fdnG (LC20_00046); formate dehydrogenase iron-sulfur subunit: fdxH (LC20_00047); formate dehydrogenase subunit gamma: LC20_00048.
- D-Gluconic acid => 6-Phospho-D-gluconate. ATP + D-Gluconic acid <=> ADP + 6-Phospho-D-gluconate (R01737, EC 2.7.1.12). Catalysed by gluconokinase: idnK (LC20_00226), idnK (LC20_03678).
- Formaldehyde => Formate. S-Formylglutathione + H2O <=> Formate + Glutathione (R00527, EC 3.1.2.12). Catalysed by S-formylglutathione hydrolase: fghA (LC20_01914).
- Formaldehyde => Formate. S-(Hydroxymethyl)glutathione + NAD+ <=> S-Formylglutathione + NADH + H+ (R06983, EC 1.1.1.284). Catalysed by S-(hydroxymethyl)glutathione dehydrogenase / alcohol dehydrogenase: LC20_07335.

Modules complete in this genome:
- Cysteine biosynthesis, serine => cysteine (M00021)
- Citrate cycle, first carbon oxidation, oxaloacetate => 2-oxoglutarate (M00010)
- Citrate cycle, second carbon oxidation, 2-oxoglutarate => oxaloacetate (M00011)
- Glyoxylate cycle (M00012)
- Glycolysis, core module involving three-carbon compounds (M00002)
- Pentose phosphate pathway (Pentose phosphate cycle) (M00004)
- PRPP biosynthesis, ribose-5P => PRPP (M00005)
- Pentose phosphate pathway, oxidative phase, glucose-6P => ribulose-5P (M00006)
- Pentose phosphate pathway, non-oxidative phase, fructose-6P => ribose-5P (M00007)
- Citrate cycle (TCA cycle, Krebs cycle) (M00009)
- Glycine cleavage system (M00621)
- Phosphate acetyltransferase-acetate kinase pathway, acetyl-CoA => acetate (M00579)
- CAM (Crassulacean acid metabolism), dark (M00168)
- Pyruvate oxidation, pyruvate => acetyl-CoA (M00307)
